One subsystem of miBC2022_Adlercreutzia_agrestimuris_DSM109821-draft (thh32/MiMiC2), a genome-scale metabolic model of an organism or community that the file does not name: 6 reactions and 5 genes.

1. acetyl-CoA:2-oxoglutarate C-acetyltransferase (thioester-hydrolysing, carboxymethyl forming), EC 2.3.3.14, 4.1.3.21
   H+ + CoA + Homocitrate <-> H2O + 2-Oxoglutarate + Acetyl-CoA  (cytosol)
   Genes: NODE_3_length_287758_cov_510.490171_240741_239221
   MetaNetX MNXR106445

2. L-2-Aminoadipate:2-oxoglutarate aminotransferase, EC 2.6.1.39
   2-Oxoglutarate + L-2-Aminoadipate <-> L-Glutamate + 2-Oxoadipate  (cytosol)
   Genes: NODE_1_length_816679_cov_539.332728_704417_703284 or NODE_1_length_816679_cov_539.332728_630055_631233
   KEGG R01939; MetaNetX MNXR95160

3. Isocitrate:NAD+ oxidoreductase (decarboxylating), EC 1.1.1.286, 1.1.1.41
   NAD + Isocitrate -> CO2 + NADH + 2-Oxoglutarate  (cytosol)
   Genes: NODE_1_length_816679_cov_539.332728_86572_85484
   KEGG R00709; MetaNetX MNXR100782

4. (1R,2S)-1-hydroxybutane-1,2,4-tricarboxylate:NAD+ oxidoreductase (decarboxylating), EC 1.1.1.87, 1.1.1.286
   NAD + Homoisocitrate -> CO2 + NADH + 2-Oxoadipate  (cytosol)
   Genes: NODE_1_length_816679_cov_539.332728_86584_85490
   KEGG R01934; MetaNetX MNXR107239

5. Isocitrate:NAD+ oxidoreductase (decarboxylating), EC 1.1.1.87, 1.1.1.286
   NAD + D-threo-Isocitric acid -> CO2 + NADH + 2-Oxoglutarate  (cytosol)
   Genes: NODE_1_length_816679_cov_539.332728_86584_85490

6. Isocitrate:NAD+ oxidoreductase (decarboxylating), EC 1.1.1.87, 1.1.1.286
   NAD + D-erythro-Isocitric acid -> CO2 + NADH + 2-Oxoglutarate  (cytosol)
   Genes: NODE_1_length_816679_cov_539.332728_86584_85490

Genes: NODE_3_length_287758_cov_510.490171_240741_239221, NODE_1_length_816679_cov_539.332728_86572_85484, NODE_1_length_816679_cov_539.332728_86584_85490, NODE_1_length_816679_cov_539.332728_704417_703284, NODE_1_length_816679_cov_539.332728_630055_631233

Subsystem: L-lysine biosynthesis IV